One subsystem of AGORA2 Acinetobacter calcoaceticus ANC 3680, a genome-scale metabolic model of Acinetobacter calcoaceticus ANC 3680, version 2.01: 4 reactions and 6 genes.

1. 4 hydroxybenzoate carboxy lyase phenol forming
   4-hydroxybenzoate + H+ <-> CO2 + Phenol  (cytosol)
   Genes: F937_RS05045 or WP_005037929.1

2. 4-Nitrophenyl phosphate phosphohydrolase, EC 3.1.3.1, 3.1.3.2, 3.1.3.41
   4-nitrophenyl phosphate(2-) + H2O -> H+ + phosphate + 4-Hydroxynitrobenzene, p-Nitrophenol  (cytosol)
   Genes: F937_RS02135

3. ATP:anthranilate N-adenylyltransferase
   anthranilate + ATP <-> N-Adenylylanthranilate + Diphosphate  (cytosol)
   Genes: F937_RS14255

4. Digallate acylhydrolase
   Digallate + H2O <-> 2 Gallate + H+  (cytosol)
   Genes: WP_005040212.1 or WP_005040144.1

Subsystem: Aminobenzoate degradation